Lipids in an organism or community that the file does not name
Subsystem of ST32115_grampos_2022gapclosed (jeremymchacon/comets_protocols), a genome-scale metabolic model of an organism or community that the file does not name. It holds 16 reactions and 14 genes.
The model file names no subsystems; reactions are grouped by the subsystem or pathway that their identifiers have in BiGG, VMH, KEGG or MetaCyc, so a group may be only a fragment of its pathway.

- Acetyl-CoA + Decanoyl CoA <=> 3-Oxododecanoyl-CoA + CoA in the cytosol. Acetyl CoA C acyltransferase  decanoyl CoA (EC 2.3.1.16), encoded by ST2845481812.
- Acetyl-CoA + Dodecanoyl CoA n C120CoA <=> 3-Oxotetradecanoyl-CoA + CoA in the cytosol. Acetyl CoA C acyltransferase  dodecanoyl CoA, encoded by ST2845481812.
- O2 + 2 2-Methylbutanoyl-CoA => 2 H2O + 2 Trans-2-Methylbut-2-enoyl-CoA in the cytosol. Acyl CoA dehydrogenase  2 methylbutnoyl CoA (EC 1.3.99.2), encoded by ST2845486854.
- NAD+ + Decanoyl CoA <=> Trans-Dec-2-enoyl-CoA + H+ + NADH in the cytosol. Acyl CoA dehydrogenase  decanoyl CoA (EC 1.1.1, 1.3.99.3), encoded by G_ST2845481788 or ST2845486546.
- NAD+ + Dodecanoyl CoA n C120CoA <=> H+ + NADH + Trans Dodec 2 enoyl CoA in the cytosol. Acyl CoA dehydrogenase  dodecanoyl CoA, encoded by G_ST2845481788 or ST2845486546.
- ATP + CoA + Fatty acid (Iso-C14:0) => AMP + Diphosphate + Iso C140 CoA in the cytosol. Fatty acid  CoA ligase  Iso C140, encoded by G_ST2845486035 or ST2845486536 or ST2845488855.
- 0.1 Palmitoyl-CoA (n-C16:0CoA) + 0.03 Tetradecanoyl-CoA (n-C14:0CoA) + 0.01 1 Acyl sn glycerol 3 phsophate + 0.07 Iso C170 CoA + 0.17 Anteiso C170 CoA + 0.01 Iso C140 CoA + 0.2 Iso C150 CoA + 0.34 Anteiso C150 CoA + 0.05 Iso C160 CoA + 0.03 Stearyl CoA n C180CoA <=> CoA + 0.01 1 2 diacyl sn glycerol 3 phosphate in the cytosol. 1 acylglycerol 3 phosphate O acyltransferase, no gene assigned.
- H2O + 0.01 1 2 diacyl sn glycerol 3 phosphate => Phosphate + 0.01 1 2 diacylglycerol in the cytosol. Phosphatidic acid phosphatase, no gene assigned.
- 2 UDPglucose + 0.01 1 2 diacylglycerol => 2 H+ + 2 UDP + 0.01 Diglucosyl 1 2 diacylglycerol in the cytosol. UDP glucosyltransferase  diglucosyl, no gene assigned.
- Glycerol 3-phosphate + 0.1 Palmitoyl-CoA (n-C16:0CoA) + 0.03 Tetradecanoyl-CoA (n-C14:0CoA) + 0.07 Iso C170 CoA + 0.17 Anteiso C170 CoA + 0.01 Iso C140 CoA + 0.2 Iso C150 CoA + 0.34 Anteiso C150 CoA + 0.05 Iso C160 CoA + 0.03 Stearyl CoA n C180CoA => CoA + 0.01 1 Acyl sn glycerol 3 phsophate in the cytosol. Glycerol 3 phosphate O acyltransferase, no gene assigned.
- ATP + CoA + Fatty acid (Anteiso-C15:0) => AMP + Diphosphate + Anteiso C150 CoA in the cytosol. Fatty acid  CoA ligase  anteiso C150, encoded by G_ST2845486035 or ST2845486536 or ST2845488855.
- ATP + CoA + Fatty acid (Iso-C15:0) => AMP + Diphosphate + Iso C150 CoA in the cytosol. Fatty acid  CoA ligase  Iso C150, encoded by G_ST2845486035 or ST2845486536 or ST2845488855.
- ATP + CoA + Fatty acid (iso-C16:0) => AMP + Diphosphate + Iso C160 CoA in the cytosol. Fatty acid  CoA ligase  Iso C160, encoded by G_ST2845486035 or ST2845486536 or ST2845488855.
- ATP + CoA + Fatty acid (Anteiso-C17:0) => AMP + Diphosphate + Anteiso C170 CoA in the cytosol. Fatty acid  CoA ligase  anteiso C170, encoded by G_ST2845486035 or ST2845486536 or ST2845488855.
- ATP + CoA + Fatty acid (Iso-C17:0) => AMP + Diphosphate + Iso C170 CoA in the cytosol. Fatty acid  CoA ligase  Iso C170, encoded by G_ST2845486035 or ST2845486536 or ST2845488855.
- Acetyl-CoA + 17 H+ + 6 Malonyl-CoA + 12 NADPH => 6 CO2 + 7 CoA + 5 H2O + 12 NADP+ + Tetradecanoate (n-C14:0) in the cytosol. B-ketoacyl synthetase (n-C14:0) (EC 2.3.1.41), encoded by (G_ST2845483495 and ST2845484968) or (G_ST2845481969 and ST2845481977 and ST2845483495) or (G_ST2845481967 and ST2845481969 and ST2845483495 and ST2845484968).

Genes: ST2845481812, ST2845486854, G_ST2845481788, ST2845486546, G_ST2845486035, ST2845486536, ST2845488855, G_ST2845483495, ST2845484968, G_ST2845481969, ST2845481977, ST2845483495, G_ST2845481967, ST2845481969